Phosphonate and phosphinate metabolism in Yersinia pseudotuberculosis serotype O:3 (strain YPIII)
Subsystem of Path2Models BMID000000140208, a genome-scale metabolic model of Yersinia pseudotuberculosis serotype O:3 (strain YPIII). It holds 5 reactions and 8 genes.
The model assigns no subsystems; reactions are grouped by the KEGG pathway of their KEGG reaction, so a group may be only a fragment of its pathway. Arrows are two-way because the pipeline did not curate directions.

- H2O + hydrogen phosphonatoacetate(2-) ⇌ H(+) + acetate + phosphate in the intracellular. Phosphonoacetate phosphonohydrolase (EC 3.11.1.2), encoded by YPK_1492. KEGG R00318.
- H(+) + methylphosphonate + ATP ⇌ alpha-D-ribose 1-methylphosphonate 5-triphosphate + adenine in the intracellular. RXN0-6732.c (EC 2.7.8.37), encoded by YPK_3694 or YPK_3695 or YPK_3696 or YPK_3699. KEGG R10185.
- 2 H(+) + diphosphate(3-) + alpha-D-ribose 1-methylphosphonate 5-phosphate ⇌ alpha-D-ribose 1-methylphosphonate 5-triphosphate + H2O in the intracellular. RXN0-6733.c (EC 3.6.1.63), encoded by YPK_3700. KEGG R10186.
- alpha-D-ribose 1-methylphosphonate 5-phosphate ⇌ kegg_C20440 + methane in the intracellular. alpha-D-Ribose 1-methylphosphonate 5-phosphate <=> alpha-D-Ribose-1,2-cyclic-phosphate-5-phosphate + Methane (EC 4.7.1.1), encoded by YPK_3697. KEGG R10204.
- kegg_C20440 + H2O ⇌ alpha-D-ribose 1,5-bisphosphate in the intracellular. alpha-D-Ribose-1,2-cyclic-phosphate-5-phosphate + H2O <=> D-Ribose 1,5-bisphosphate (EC 3.1.4.55), encoded by YPK_3702. KEGG R10205.

Genes: YPK_1492, YPK_3694, YPK_3695, YPK_3696, YPK_3699, YPK_3700, YPK_3697, YPK_3702